Biotin metabolism in Staphylococcus aureus subsp aureus 120
Subsystem of AGORA2 Staphylococcus aureus subsp aureus 120, a genome-scale metabolic model of Staphylococcus aureus subsp aureus 120, version 2.01. It holds 5 reactions and 6 genes.

reaction | equation | compartment | EC | gene rule | PMID
8-amino-7-oxononanoate synthase | L-alanine + proton + Pimeloyl-CoA ⇌ 8-Amino-7-oxononanoate + Carbon dioxide + Coenzyme A | cytosol | 2.3.1.47 | - | -
adenosylmethionine-8-amino-7-oxononanoate transaminase | 8-Amino-7-oxononanoate + S-Adenosyl-L-methionine ⇌ S-Adenosyl-4-methylthio-2-oxobutanoate + 7,8-Diaminononanoate | cytosol | 2.6.1.62 | 1221451.3.2061.peg | -
dethiobiotin synthase | ATP + Carbon dioxide + 7,8-Diaminononanoate → ADP + Dethiobiotin + 3 proton + hydrogenphosphate | cytosol | 6.3.3.3 | 1221451.3.2060.peg | -
Biotin synthase | S-Adenosyl-L-methionine + Dethiobiotin + Sulfur → Biotin + 5-Deoxyadenosine + proton + L-methionine | cytosol | 2.8.1.6 | 1221451.3.2062.peg | -
biotin-carboxyl-carrier-protein:carbon-dioxide ligase (ADP-forming) | Holocarboxylase (biotin covalent bound to Lys residue of apoC) + ATP + Bicarbonate → ADP + Carboxybiotin-carboxyl-carrier protein + proton + hydrogenphosphate | cytosol | - | B703_RS0102700 and B703_RS0102695 and unknown gene and B703_RS0112100 | -

Genes: 1221451.3.2061.peg, B703_RS0102700, B703_RS0102695, B703_RS0112100, 1221451.3.2062.peg, 1221451.3.2060.peg